One subsystem of AGORA2 Helicobacter pylori HP250BFiii, a genome-scale metabolic model of Helicobacter pylori HP250BFiii, version 2.01: 126 reactions and 103 genes.
Reactions are grouped by the subsystem they have in other AGORA2 strains.

1. Demand for ATP, Cytosolic
   ATP + H2O → ADP + H+ + phosphate  (cytoplasm)

2. DNA replication
   → DNA replication  (cytoplasm)
   Genes: unknown genes and HMPREF1445_RS06250 and (HMPREF1445_RS06430 or WP_001949170.1) and unknown genes and (HMPREF1445_RS05875 or WP_001950177.1) and unknown gene and HMPREF1445_RS08030 and HMPREF1445_RS05205 and (HMPREF1445_RS06880 or WP_000482438.1) and unknown gene and (WP_001949634.1 or HMPREF1445_RS06245) and HMPREF1445_RS07695 and unknown gene and HMPREF1445_RS08270 and HMPREF1445_RS05925 and (WP_001950271.1 or HMPREF1445_RS05350) and unknown gene

3. Protein biosynthesis
   → Protein biosynthesis  (cytoplasm)
   Genes: HMPREF1445_RS07625 and HMPREF1445_RS09680 and (HMPREF1445_RS08895 or WP_001949315.1) and HMPREF1445_RS02725 and HMPREF1445_RS05710 and HMPREF1445_RS02950 and HMPREF1445_RS04635 and HMPREF1445_RS04610 and HMPREF1445_RS04710 and HMPREF1445_RS02670 and HMPREF1445_RS02650 and HMPREF1445_RS09430 and HMPREF1445_RS04680 and HMPREF1445_RS02665 and HMPREF1445_RS02615 and HMPREF1445_RS07360 and HMPREF1445_RS09145 and HMPREF1445_RS02245 and HMPREF1445_RS04660 and HMPREF1445_RS07800 and HMPREF1445_RS04725 and HMPREF1445_RS06290 and HMPREF1445_RS05060 and HMPREF1445_RS03885 and HMPREF1445_RS02700 and HMPREF1445_RS04655 and HMPREF1445_RS05675 and HMPREF1445_RS02640 and HMPREF1445_RS02930 and HMPREF1445_RS08570 and unknown genes and HMPREF1445_RS04400 and HMPREF1445_RS06615 and HMPREF1445_RS02695 and HMPREF1445_RS06885 and HMPREF1445_RS02730 and HMPREF1445_RS02290 and HMPREF1445_RS02605 and HMPREF1445_RS03880 and HMPREF1445_RS02690 and HMPREF1445_RS02685 and HMPREF1445_RS02660 and HMPREF1445_RS0101710 and HMPREF1445_RS04985 and unknown gene and HMPREF1445_RS02620 and HMPREF1445_RS02630 and HMPREF1445_RS06000 and HMPREF1445_RS06190 and HMPREF1445_RS02675 and HMPREF1445_RS06875 and (HMPREF1445_RS06685 or WP_001949495.1) and HMPREF1445_RS02680 and HMPREF1445_RS04640 and HMPREF1445_RS02230 and HMPREF1445_RS03130 and HMPREF1445_RS02655 and HMPREF1445_RS05715 and HMPREF1445_RS02635 and HMPREF1445_RS02720 and HMPREF1445_RS02625 and HMPREF1445_RS05280 and HMPREF1445_RS03355 and HMPREF1445_RS08520 and HMPREF1445_RS03780 and HMPREF1445_RS04645 and HMPREF1445_RS02645 and HMPREF1445_RS02610 and HMPREF1445_RS08260 and HMPREF1445_RS06925 and HMPREF1445_RS04720 and HMPREF1445_RS06080 and HMPREF1445_RS06005 and HMPREF1445_RS07395 and HMPREF1445_RS02740 and HMPREF1445_RS02920

4. RNA transcription
   → RNA transcription  (cytoplasm)
   Genes: unknown genes and HMPREF1445_RS07970 and HMPREF1445_RS02945 and unknown gene and (WP_001112501.1 or HMPREF1445_RS07630) and HMPREF1445_RS04650 and (HMPREF1445_RS05735 or WP_025448368.1) and HMPREF1445_RS08135 and (HMPREF1445_RS06595 or WP_001877008.1) and HMPREF1445_RS02735 and HMPREF1445_RS04650

Boundary reactions, cytoplasm, leaves the system: 4-Hydroxy-benzyl alcohol; 5-deoxyribose; 5-Methylthio-D-ribose; S-Adenosyl-4-methylthio-2-oxobutanoate; Sodium; Biotin; 5-Deoxyadenosine; L-homocysteine; KDO(2)-lipid IV(A) with laurate.

Boundary reactions, cytoplasm, both ways: 4,5-dihydroxy-2,3-pentanedione; Produced biomass; Sulfur.

Boundary reactions, extracellular, both ways: 7-Aminoclonazepam; chenodeoxycholate; Acetate; Acetoacetate; Adenosylcobalamin; 2-Oxoglutarate; L-alanine; L-alanyl-L-aspartate; L-alanyl-L-glutamine; L-alanyl-L-glutamate; L-alanylglycine; L-alanyl-L-histidine; L-alanyl-L-leucine; L-alanyl-L-threonine; 7-Amino Nitrozepam; L-arginine; L-asparagine; L-aspartate; Biotin; Butyrate; benzoate; Benzamide; calcium(2+); L-cysteinylglycine; Chloramphenicol; Cholate; Chloride; Carbon dioxide; Co2+; Cu2+; L-cysteine; Clonazepam; deoxycholic acid; glycochenodeoxycholate; Fe2+; Fe3+; Folate; Fumarate; D-Galactose; glycocholate; D-glucose; D-gluconate; L-glutamine; L-glutamate; Glycine; Glycyl-L-asparagine; Glycyl-L-aspartate; glycine betaine; Glycerol; Gly-Cys; Glycyl-L-glutamine; Glycyl-L-glutamate; Glycylleucine; Glycyl-L-methionine; Glycylphenylalanine; Glycylproline; Glycyl-L-tyrosine; proton; Water; Hydrogen sulfide; L-histidine; Hypoxanthine; L-isoleucine; potassium; L-lactate; L-leucine; L-lysine; L-malate; D-Methionine; L-methionine; L-methionyl-L-alanine; L-methionine-R-sulfoxide; L-Methionine Sulfoxide; magnesium; Mn2+; Menaquinone 8; Sodium; Nicotinate; Nicotinamide; Nitrosochloramphenicol; Ammonium; nickel; Nitrite; Nitrazepam, Benzalin, Neozepam; O2; L-phenylalanine; Protoheme; hydrogenphosphate; Pimelate; (R)-Pantothenate; Diphosphate; L-proline; Putrescine; Pyridoxal; Pyridoxine; Pyruvate; Riboflavin; L-serine; sulfate; Spermidine; Succinate; Taurine; taurocholate; taurochenodeoxycholate; Taurodeoxycholic acid; Thiamin; Thymidine; Urea; L-valine; Zinc.

Subsystem: Exchange/demand reaction